GCA_014931415.1 (dienerlab/2026_strain_course): L-asparagine biosynthesis III (tRNA-dependent)
Organism: an organism or community that the file does not name
6 reactions and 4 genes.

1. L-Glutamine amidohydrolase, EC 3.5.1.38, 3.5.1.1
   H2O + L-Glutamine => NH3 + L-Glutamate  (cytosol)
   Genes: CP063121_1_473

2. L-Asparagine amidohydrolase, EC 3.5.1.38, 3.5.1.1
   H2O + L-Asparagine => NH3 + L-Aspartate  (cytosol)
   Genes: CP063121_1_473

3. L-Aspartate ammonia-lyase, EC 4.3.1.1
   L-Aspartate => NH3 + Fumarate  (cytosol)
   Genes: CP063121_1_1794 or CP063121_1_473 or CP063121_1_914

4. L-Aspartate:tRNAAsn ligase (AMP-forming), EC 6.1.1.23, 6.1.1.12
   ATP + L-Aspartate + tRNA(Asn) => PPi + H+ + AMP + Asp-tRNA(Asn)  (cytosol)
   Genes: CP063121_1_970

5. L-Aspartate:tRNA(Asp) ligase (AMP-forming), EC 6.1.1.23, 6.1.1.12
   ATP + L-Aspartate + tRNA(Asp) <=> PPi + H+ + AMP + L-Aspartyl-tRNA(Asp)  (cytosol)
   Genes: CP063121_1_970

6. D-Glutamine amidohydrolase, EC 3.5.1.38, 3.5.1.1
   H2O + D-Glutamine => NH3 + D-Glutamate  (cytosol)
   Genes: CP063121_1_473

Genes: CP063121_1_473, CP063121_1_1794, CP063121_1_914, CP063121_1_970